A KEGG organism pathway
Organism: Orrella dioscoreae (Prokaryotes > Bacteria > Betaproteobacteria > Orrella) (part 2 of 3)
Projected from a reference pathway through KEGG orthologs, so not all of it need apply to this organism.

Reaction sequence 15 (genes listed for only part of it):
(3) 2-C-Methyl-D-erythritol 4-phosphate <=> 4-(Cytidine 5'-diphospho)-2-C-methyl-D-erythritol. 2-C-Methyl-D-erythritol 4-phosphate + CTP <=> 4-(Cytidine 5'-diphospho)-2-C-methyl-D-erythritol + Diphosphate (R05633, EC 2.7.7.60). Catalysed by 2-C-methyl-D-erythritol 4-phosphate cytidylyltransferase: ODI_R1369.
(4) 4-(Cytidine 5'-diphospho)-2-C-methyl-D-erythritol <=> 2-Phospho-4-(cytidine 5'-diphospho)-2-C-methyl-D-erythritol. 4-(Cytidine 5'-diphospho)-2-C-methyl-D-erythritol + ATP <=> 2-Phospho-4-(cytidine 5'-diphospho)-2-C-methyl-D-erythritol + ADP (R05634, EC 2.7.1.148). Catalysed by 4-diphosphocytidyl-2-C-methyl-D-erythritol kinase: ODI_R3746.
(5) 2-Phospho-4-(cytidine 5'-diphospho)-2-C-methyl-D-erythritol <=> 2-C-Methyl-D-erythritol 2,4-cyclodiphosphate. 2-Phospho-4-(cytidine 5'-diphospho)-2-C-methyl-D-erythritol <=> 2-C-Methyl-D-erythritol 2,4-cyclodiphosphate + CMP (R05637, EC 4.6.1.12). Catalysed by 2-C-methyl-D-erythritol 2,4-cyclodiphosphate synthase: ODI_R1370.
(6) 2-C-Methyl-D-erythritol 2,4-cyclodiphosphate <=> 1-Hydroxy-2-methyl-2-butenyl 4-diphosphate. 2-C-Methyl-D-erythritol 2,4-cyclodiphosphate + 2 Reduced ferredoxin <=> 1-Hydroxy-2-methyl-2-butenyl 4-diphosphate + H2O + 2 Oxidized ferredoxin (R08689, EC 1.17.7.1). Catalysed by (E)-4-hydroxy-3-methylbut-2-enyl-diphosphate synthase: ODI_R1950. Alternatively: 1-Hydroxy-2-methyl-2-butenyl 4-diphosphate + H2O + Oxidized flavodoxin <=> 2-C-Methyl-D-erythritol 2,4-cyclodiphosphate + Reduced flavodoxin (R10859, EC 1.17.7.3). Catalysed by (E)-4-hydroxy-3-methylbut-2-enyl-diphosphate synthase: ODI_R1950.
(7) 1-Hydroxy-2-methyl-2-butenyl 4-diphosphate <=> Isopentenyl diphosphate. 1-Hydroxy-2-methyl-2-butenyl 4-diphosphate + 2 Reduced ferredoxin + 2 H+ <=> Isopentenyl diphosphate + 2 Oxidized ferredoxin + H2O (R05884, EC 1.17.7.4). Catalysed by 4-hydroxy-3-methylbut-2-en-1-yl diphosphate reductase: ODI_R1556.
(8) Isopentenyl diphosphate <=> Dimethylallyl diphosphate. Reaction R01123. No gene is listed for this step.

Reaction sequence 16 (genes listed for only part of it):
(1) L-Aspartate <=> 4-Phospho-L-aspartate. Reaction R00480 (ODI_R3052), as in step 1 of reaction sequence 10.
(2) 4-Phospho-L-aspartate <=> L-Aspartate 4-semialdehyde. Reaction R02291 (ODI_R2586), as in step 2 of reaction sequence 10.
(3) L-Aspartate 4-semialdehyde <=> (2S,4S)-4-Hydroxy-2,3,4,5-tetrahydrodipicolinate. L-Aspartate 4-semialdehyde + Pyruvate <=> (2S,4S)-4-Hydroxy-2,3,4,5-tetrahydrodipicolinate + H2O (R10147, EC 4.3.3.7). Catalysed by 4-hydroxy-tetrahydrodipicolinate synthase: ODI_R0359, ODI_R2332, ODI_R3084, ODI_R3094.
(4) (2S,4S)-4-Hydroxy-2,3,4,5-tetrahydrodipicolinate <=> 2,3,4,5-Tetrahydrodipicolinate. 2,3,4,5-Tetrahydrodipicolinate + NAD+ + H2O <=> (2S,4S)-4-Hydroxy-2,3,4,5-tetrahydrodipicolinate + NADH + H+ (R04198, EC 1.17.1.8). Catalysed by 4-hydroxy-tetrahydrodipicolinate reductase: ODI_R1118. Alternatively: 2,3,4,5-Tetrahydrodipicolinate + NADP+ + H2O <=> (2S,4S)-4-Hydroxy-2,3,4,5-tetrahydrodipicolinate + NADPH + H+ (R04199, EC 1.17.1.8). Catalysed by 4-hydroxy-tetrahydrodipicolinate reductase: ODI_R1118.
(5) 2,3,4,5-Tetrahydrodipicolinate <=> LL-2,6-Diaminoheptanedioate. Reaction R07613. No gene is listed for this step.
(6) LL-2,6-Diaminoheptanedioate <=> meso-2,6-Diaminoheptanedioate (R02735, EC 5.1.1.7). Catalysed by diaminopimelate epimerase: ODI_R4286.
(7) meso-2,6-Diaminoheptanedioate <=> L-Lysine. meso-2,6-Diaminoheptanedioate <=> L-Lysine + CO2 (R00451, EC 4.1.1.20). Catalysed by diaminopimelate decarboxylase: ODI_R2449.

Reaction sequence 17 (genes listed for only part of it):
(1) D-Glucose 1-phosphate <=> ADP-glucose. Reaction R00948. No gene is listed for this step.
(2) ADP-glucose <=> Amylose. ADP-glucose + Amylose <=> ADP + Amylose (R02421, EC 2.4.1.21). Catalysed by starch synthase: ODI_R0754.
(3) Amylose <=> Starch (R02110, EC 2.4.1.18). Catalysed by 1,4-alpha-glucan branching enzyme: ODI_R0751.
(4) Starch <=> Maltodextrin. Starch + n H2O <=> (n+1) Maltodextrin (R11261, EC 3.2.1.68). Catalysed by isoamylase: ODI_R0750.
(5) Maltodextrin <=> 1-alpha-D-[(1->4)-alpha-D-Glucosyl](n-1)-alpha-D-glucopyranoside (R01824, EC 5.4.99.15). Catalysed by (1->4)-alpha-D-glucan 1-alpha-D-glucosylmutase: ODI_R0747.
(6) 1-alpha-D-[(1->4)-alpha-D-Glucosyl](n-1)-alpha-D-glucopyranoside <=> alpha,alpha-Trehalose. 1-alpha-D-[(1->4)-alpha-D-Glucosyl](n-1)-alpha-D-glucopyranoside + H2O <=> alpha,alpha-Trehalose + Maltodextrin (R11256, EC 3.2.1.141). Catalysed by maltooligosyltrehalose trehalohydrolase: ODI_R0749.

Reaction sequence 18 (genes listed for only part of it):
(1) L-Valine <=> 3-Methyl-2-oxobutanoic acid. Reaction R01214 (ODI_R3514), as in step 5 of reaction sequence 1.
(2) 3-Methyl-2-oxobutanoic acid <=> 2-Dehydropantoate. 5,10-Methylenetetrahydrofolate + 3-Methyl-2-oxobutanoic acid + H2O <=> Tetrahydrofolate + 2-Dehydropantoate (R01226, EC 2.1.2.11). Catalysed by 3-methyl-2-oxobutanoate hydroxymethyltransferase: ODI_R0015.
(3) 2-Dehydropantoate <=> (R)-Pantoate. Reaction R02472. No gene is listed for this step.
(4) New starting compound: L-Aspartate <=> beta-Alanine. L-Aspartate <=> beta-Alanine + CO2 (R00489, EC 4.1.1.11). Catalysed by aspartate 1-decarboxylase: ODI_R1926.
(5) (R)-Pantoate + beta-Alanine <=> Pantothenate. ATP + (R)-Pantoate + beta-Alanine <=> AMP + Diphosphate + Pantothenate (R02473, EC 6.3.2.1). Catalysed by pantoate--beta-alanine ligase: ODI_R4039.

Reaction sequence 19 (genes listed for only part of it):
(1) Ammonia <=> L-Glutamine. Reaction R00253. No gene is listed for this step.
(2) L-Glutamine <=> Carbamoyl phosphate. 2 ATP + L-Glutamine + HCO3- + H2O <=> 2 ADP + Orthophosphate + L-Glutamate + Carbamoyl phosphate (R00575, EC 6.3.5.5). Catalysed by carbamoyl-phosphate synthase large subunit: ODI_R3208; carbamoyl-phosphate synthase small subunit: ODI_R3209.
(3) Carbamoyl phosphate <=> L-Citrulline. Carbamoyl phosphate + L-Ornithine <=> Orthophosphate + L-Citrulline (R01398, EC 2.1.3.3). Catalysed by ornithine carbamoyltransferase: ODI_R1748.
(4) L-Citrulline <=> N-(L-Arginino)succinate. ATP + L-Citrulline + L-Aspartate <=> AMP + Diphosphate + N-(L-Arginino)succinate (R01954, EC 6.3.4.5). Catalysed by argininosuccinate synthase: ODI_R1747.
(5) N-(L-Arginino)succinate <=> L-Arginine. N-(L-Arginino)succinate <=> Fumarate + L-Arginine (R01086, EC 4.3.2.1). Catalysed by argininosuccinate lyase: ODI_R0362, ODI_R2090.
(6) L-Arginine <=> CO2 + Ammonia. Reaction R13308. No gene is listed for this step.

Reaction sequence 20 (genes listed for only part of it):
(1) Dimethylallyl diphosphate + Isopentenyl diphosphate <=> Geranyl diphosphate. Dimethylallyl diphosphate + Isopentenyl diphosphate <=> Diphosphate + Geranyl diphosphate (R01658, EC 2.5.1.1). Catalysed by farnesyl diphosphate synthase: ODI_R1585.
(2) Geranyl diphosphate + Isopentenyl diphosphate <=> trans,trans-Farnesyl diphosphate. Geranyl diphosphate + Isopentenyl diphosphate <=> Diphosphate + trans,trans-Farnesyl diphosphate (R02003, EC 2.5.1.10). Catalysed by farnesyl diphosphate synthase: ODI_R1585.
(3) trans,trans-Farnesyl diphosphate + Isopentenyl diphosphate <=> Geranylgeranyl diphosphate. Reaction R02061. No gene is listed for this step.

Further reactions:
  3-Oxo-OPC8-CoA <=> OPC6-CoA. OPC6-CoA + Acetyl-CoA <=> CoA + 3-Oxo-OPC8-CoA (R07891, EC 2.3.1.16). Catalysed by acetyl-CoA acyltransferase: ODI_R4342.
  3-Oxo-OPC6-CoA <=> OPC4-CoA. OPC4-CoA + Acetyl-CoA <=> CoA + 3-Oxo-OPC6-CoA (R07895, EC 2.3.1.16). Catalysed by acetyl-CoA acyltransferase: ODI_R4342.
  3-Oxo-OPC4-CoA <=> (+)-7-Isojasmonic acid CoA. (+)-7-Isojasmonic acid CoA + Acetyl-CoA <=> CoA + 3-Oxo-OPC4-CoA (R07899, EC 2.3.1.16). Catalysed by acetyl-CoA acyltransferase: ODI_R4342.
  Geranylgeranyl diphosphate <=> Prephytoene diphosphate. 2 Geranylgeranyl diphosphate <=> Diphosphate + Prephytoene diphosphate (R02065, EC 2.5.1.32). Catalysed by 15-cis-phytoene synthase: ODI_R1606.
  Prephytoene diphosphate <=> 15-cis-Phytoene. Prephytoene diphosphate <=> Diphosphate + 15-cis-Phytoene (R04218, EC 2.5.1.32). Catalysed by 15-cis-phytoene synthase: ODI_R1606.
  Acetyl-CoA <=> Acetoacetyl-CoA. 2 Acetyl-CoA <=> CoA + Acetoacetyl-CoA (R00238, EC 2.3.1.16, 2.3.1.9). Catalysed by acetyl-CoA C-acetyltransferase: ODI_R0214, ODI_R2804, ODI_R2939, ODI_R4146; acetyl-CoA acyltransferase: ODI_R4342.
  trans-Anhydromevalonate 5-phosphate <=> Isopentenyl phosphate. trans-Anhydromevalonate 5-phosphate <=> Isopentenyl phosphate + CO2 (R12895, EC 4.1.1.126). Catalysed by flavin prenyltransferase: ODI_R4148.
  2-Phosphoglycolate <=> Glycolate. 2-Phosphoglycolate + H2O <=> Glycolate + Orthophosphate (R01334, EC 3.1.3.18). Catalysed by phosphoglycolate phosphatase: ODI_R0444, ODI_R1413, ODI_R4227, ODI_R4388.
  Glycolate + Oxygen <=> Glyoxylate + Hydrogen peroxide (R00475, EC 1.1.3.15). Catalysed by glycolate dehydrogenase FAD-linked subunit: ODI_R1686; glycolate dehydrogenase iron-sulfur subunit: ODI_R1687.
  Hydrogen peroxide <=> Oxygen. 2 Hydrogen peroxide <=> Oxygen + 2 H2O (R00009, EC 1.11.1.6). Catalysed by catalase: ODI_R0014, ODI_R3363.
  Glyoxylate + L-Glutamate <=> 2-Oxoglutarate + Glycine. Glycine + 2-Oxoglutarate <=> Glyoxylate + L-Glutamate (R00372, EC 2.6.1.-). Catalysed by 2-aminoadipate transaminase: ODI_R4350.
  Glycine <=> L-Serine. 5,10-Methylenetetrahydrofolate + Glycine + H2O <=> Tetrahydrofolate + L-Serine (R00945, EC 2.1.2.1). Catalysed by glycine hydroxymethyltransferase: ODI_R0722.
  Hydroxypyruvate <=> D-Glycerate. D-Glycerate + NAD+ <=> Hydroxypyruvate + NADH + H+ (R01388, EC 1.1.1.29, 1.1.1.81). Catalysed by glycerate dehydrogenase: ODI_R3943; glyoxylate/hydroxypyruvate reductase: ODI_R0673, ODI_R0912.
  Hydroxypyruvate <=> D-Glycerate. D-Glycerate + NADP+ <=> Hydroxypyruvate + NADPH + H+ (R01392, EC 1.1.1.79, 1.1.1.81). Catalysed by glyoxylate/hydroxypyruvate reductase: ODI_R0673, ODI_R0912.
  Glycine <=> Ammonia. Glycine + Tetrahydrofolate + NAD+ <=> 5,10-Methylenetetrahydrofolate + Ammonia + CO2 + NADH + H+ (R01221, EC 1.4.1.27). Catalysed by glycine cleavage system P protein (glycine dehydrogenase): ODI_R3789; dihydrolipoyl dehydrogenase: ODI_R2423, ODI_R2433, ODI_R2874; glycine cleavage system T protein (aminomethyltransferase): ODI_R3791; glycine cleavage system H protein: ODI_R3790.
  Demethylmenaquinol <=> Menaquinol. Demethylmenaquinol + S-Adenosyl-L-methionine <=> Menaquinol + S-Adenosyl-L-homocysteine (R09736, EC 2.1.1.163). Catalysed by demethylmenaquinone methyltransferase / 2-methoxy-6-polyprenyl-1,4-benzoquinol methylase: ODI_R0558.
  3,4-Dihydroxy-L-phenylalanine <=> 4,5-seco-Dopa. 3,4-Dihydroxy-L-phenylalanine + Oxygen <=> 4,5-seco-Dopa (R08836, EC 1.13.11.-). Catalysed by 4,5-DOPA dioxygenase extradiol: ODI_R2900.
  D-Fructose 6-phosphate <=> D-Mannose 6-phosphate. D-Mannose 6-phosphate <=> D-Fructose 6-phosphate (R00772, EC 5.3.1.8). Catalysed by mannose-1-phosphate guanylyltransferase / mannose-6-phosphate isomerase: ODI_R2606.
  D-Mannose 6-phosphate <=> D-Mannose 1-phosphate (R01818, EC 5.4.2.8). Catalysed by phosphomannomutase / phosphoglucomutase: ODI_R3762.
  D-Mannose 1-phosphate <=> GDP-mannose. GTP + D-Mannose 1-phosphate <=> Diphosphate + GDP-mannose (R00885, EC 2.7.7.13). Catalysed by mannose-1-phosphate guanylyltransferase / mannose-6-phosphate isomerase: ODI_R2606.
  Anthraniloyl-CoA <=> 2-Methylquinolin-4-ol. Anthraniloyl-CoA + 2 Malonyl-CoA <=> 2-Methylquinolin-4-ol + 3 CO2 + 3 CoA (R12049, EC 2.3.1.-). Catalysed by acyl carrier protein: ODI_R1426, ODI_R2248.
  Indoleglycerol phosphate <=> Indole. Indoleglycerol phosphate <=> Indole + D-Glyceraldehyde 3-phosphate (R02340, EC 4.2.1.20). Catalysed by tryptophan synthase alpha chain: ODI_R1407, ODI_R1460; tryptophan synthase beta chain: ODI_R1406, ODI_R1461.
  L-Methionine <=> S-Adenosyl-L-methionine. Orthophosphate + Diphosphate + S-Adenosyl-L-methionine <=> ATP + L-Methionine + H2O (R00177, EC 2.5.1.6). Catalysed by S-adenosylmethionine synthetase: ODI_R4283.
  L-Serine <=> O-Acetyl-L-serine. L-Serine + Acetyl-CoA <=> O-Acetyl-L-serine + CoA (R00586, EC 2.3.1.30). Catalysed by serine O-acetyltransferase: ODI_R2363, ODI_R2681.
  Prephenate <=> L-Arogenate. Oxaloacetate + L-Arogenate <=> L-Aspartate + Prephenate (R01731, EC 2.6.1.57). Catalysed by aromatic-amino-acid transaminase: ODI_R0881, ODI_R1882, ODI_R3974.
  L-Arogenate <=> L-Phenylalanine. L-Arogenate <=> L-Phenylalanine + H2O + CO2 (R00691, EC 4.2.1.51). Catalysed by chorismate mutase / prephenate dehydratase: ODI_R0366, ODI_R1519.
  Cadaverine => N-Hydroxycadaverine. Cadaverine + FADH2 + Oxygen <=> N-Hydroxycadaverine + FAD + H2O (R13598, EC 1.14.13.-). Catalysed by putrescine/cadaverine/1,3-diaminopropane N-hydroxylase: ODI_R2471, ODI_R2527.
  N-Hydroxycadaverine => N1-Hydroxy-N1-succinylcadaverine. N-Hydroxycadaverine + Succinyl-CoA <=> N1-Hydroxy-N1-succinylcadaverine + CoA (R13599, EC 2.3.1.-). Catalysed by hydroxycadaverine acyltransferase: ODI_R2472.
  L-Glutamate + L-Cysteine => gamma-L-Glutamyl-L-cysteine. ATP + L-Glutamate + L-Cysteine <=> ADP + Orthophosphate + gamma-L-Glutamyl-L-cysteine (R00894, EC 6.3.2.2). Catalysed by glutamate---cysteine ligase: ODI_R4092.
  L-Histidine => Hercynine. L-Histidine + 3 S-Adenosyl-L-methionine + H+ <=> Hercynine + 3 S-Adenosyl-L-homocysteine (R01169, EC 2.1.1.44). Catalysed by L-histidine Nalpha-methyltransferase: ODI_R2469.
  trans,trans-Farnesyl diphosphate <=> di-trans,poly-cis-Undecaprenyl diphosphate. trans,trans-Farnesyl diphosphate + 8 Isopentenyl diphosphate <=> di-trans,poly-cis-Undecaprenyl diphosphate + 8 Diphosphate (R06447, EC 2.5.1.31). Catalysed by undecaprenyl diphosphate synthase: ODI_R2191.
  trans,trans-Farnesyl diphosphate <=> all-trans-Octaprenyl diphosphate. trans,trans-Farnesyl diphosphate + 5 Isopentenyl diphosphate <=> all-trans-Octaprenyl diphosphate + 5 Diphosphate (R09248, EC 2.5.1.90). Catalysed by octaprenyl-diphosphate synthase: ODI_R0628.
  S-Farnesyl protein <=> Protein C-terminal S-farnesyl-L-cysteine. S-Farnesyl protein + H2O <=> Protein C-terminal S-farnesyl-L-cysteine + Peptide (R09845, EC 3.4.24.84). Catalysed by STE24 endopeptidase: ODI_R1549.
  Acyl-carrier protein + Malonyl-CoA <=> Malonyl-[acyl-carrier protein]. Malonyl-CoA + Acyl-carrier protein <=> CoA + Malonyl-[acyl-carrier protein] (R01626, EC 2.3.1.39). Catalysed by [acyl-carrier-protein] S-malonyltransferase: ODI_R0986, ODI_R1424.
  Acetyl-CoA <=> Malonyl-CoA. ATP + Acetyl-CoA + HCO3- <=> ADP + Orthophosphate + Malonyl-CoA (R00742, EC 6.4.1.2). Catalysed by acetyl-CoA carboxylase, biotin carboxylase subunit: ODI_R0688, ODI_R1644, ODI_R4037; acetyl-CoA carboxylase carboxyl transferase subunit alpha: ODI_R3054; acetyl-CoA carboxylase carboxyl transferase subunit beta: ODI_R1408; acetyl-CoA carboxylase biotin carboxyl carrier protein: ODI_R0687, ODI_R1645, ODI_R4036; acetyl-CoA/propionyl-CoA/long-chain acyl-CoA carboxylase, biotin carboxylase, biotin carboxyl carrier protein: ODI_R3843.
  Acetaldehyde <=> Acetate. Acetaldehyde + NAD+ + H2O <=> Acetate + NADH + H+ (R00710, EC 1.2.1.3). Catalysed by aldehyde dehydrogenase (NAD+): ODI_R0410, ODI_R0830, ODI_R1710, ODI_R2991.
  Acetate <=> Acetyl-CoA. ATP + Acetate + CoA <=> AMP + Diphosphate + Acetyl-CoA (R00235, EC 6.2.1.1). Catalysed by acetyl-CoA synthetase: ODI_R1455, ODI_R1475.
  Propanoyl-CoA + Acetyl-CoA <=> 2-Methylacetoacetyl-CoA. Propanoyl-CoA + Acetyl-CoA <=> CoA + 2-Methylacetoacetyl-CoA (R00927, EC 2.3.1.16). Catalysed by acetyl-CoA acyltransferase: ODI_R4342.
  Acetaldehyde <=> Acetate. Acetaldehyde + NADP+ + H2O <=> Acetate + NADPH + H+ (R00711, EC 1.2.1.-). Catalysed by aldehyde dehydrogenase: ODI_R2645.
  Malonyl-CoA <=> Dodecanoyl-[acyl-carrier protein]. Malonyl-CoA + Acetyl-CoA <=> Dodecanoyl-[acyl-carrier protein] (R11671). Catalysed by 3-oxoacyl-[acyl-carrier protein] reductase: ODI_R0169, ODI_R0411, ODI_R1425, ODI_R2253, ODI_R2461, ODI_R2720, ODI_R2722, ODI_R3095, ODI_R3132, ODI_R3728; enoyl-[acyl-carrier protein] reductase I: ODI_R3460, ODI_R3717; [acyl-carrier-protein] S-malonyltransferase: ODI_R0986, ODI_R1424.
  L-Aspartate <=> Oxaloacetate. L-Aspartate + 2-Oxoglutarate <=> Oxaloacetate + L-Glutamate (R00355, EC 2.6.1.1). Catalysed by aspartate aminotransferase: ODI_R0331, ODI_R0736, ODI_R1656, ODI_R2559, ODI_R4031, ODI_R4357, ODI_R4365.
  Pyruvate <=> Phosphoenolpyruvate. ATP + Pyruvate + H2O <=> AMP + Phosphoenolpyruvate + Orthophosphate (R00199, EC 2.7.9.2). Catalysed by pyruvate, water dikinase: ODI_R2204.
  Pyruvate <=> Phosphoenolpyruvate. ATP + Pyruvate <=> ADP + Phosphoenolpyruvate (R00200, EC 2.7.1.40). Catalysed by pyruvate kinase: ODI_R1037.
  Pyruvate <=> Acetyl-CoA. Pyruvate + CoA + NAD+ <=> Acetyl-CoA + CO2 + NADH + H+ (R00209, EC 1.2.1.104). Catalysed by pyruvate dehydrogenase E1 component: ODI_R0019, ODI_R2425; dihydrolipoyl dehydrogenase: ODI_R2423, ODI_R2433, ODI_R2874; pyruvate dehydrogenase E2 component (dihydrolipoyllysine-residue acetyltransferase): ODI_R2424.
  4-Coumarate <=> 4-Hydroxystyrene. 4-Coumarate <=> 4-Hydroxystyrene + CO2 (R02952, EC 4.1.1.102). Catalysed by flavin prenyltransferase: ODI_R4148.
  L-Tyrosine <=> 3-(4-Hydroxyphenyl)pyruvate. L-Tyrosine + 2-Oxoglutarate <=> 3-(4-Hydroxyphenyl)pyruvate + L-Glutamate (R00734, EC 2.6.1.1, 2.6.1.57, 2.6.1.9). Catalysed by aspartate aminotransferase: ODI_R0331, ODI_R0736, ODI_R1656, ODI_R2559, ODI_R4031, ODI_R4357, ODI_R4365; histidinol-phosphate aminotransferase: ODI_R0274, ODI_R1955; aromatic-amino-acid transaminase: ODI_R0881, ODI_R1882, ODI_R3974.
  Dimethylallyl diphosphate <=> tRNA containing 6-isopentenyladenosine. Dimethylallyl diphosphate + tRNA adenine <=> Diphosphate + tRNA containing 6-isopentenyladenosine (R01122, EC 2.5.1.75). Catalysed by tRNA dimethylallyltransferase: ODI_R3241.
  Dimethylallyl diphosphate <=> 1-Hydroxy-2-methyl-2-butenyl 4-diphosphate. Dimethylallyl diphosphate + 2 Oxidized ferredoxin + H2O <=> 1-Hydroxy-2-methyl-2-butenyl 4-diphosphate + 2 Reduced ferredoxin + 2 H+ (R08210, EC 1.17.7.4). Catalysed by 4-hydroxy-3-methylbut-2-en-1-yl diphosphate reductase: ODI_R1556.
  Diacetyl <=> (S)-Acetoin. Diacetyl + NADH + H+ <=> (S)-Acetoin + NAD+ (R09078, EC 1.1.1.304). Catalysed by meso-butanediol dehydrogenase / (S,S)-butanediol dehydrogenase / diacetyl reductase: ODI_R3186.
  2-Oxoglutarate <=> Succinyl-CoA. 2-Oxoglutarate + CoA + NAD+ <=> Succinyl-CoA + CO2 + NADH + H+ (R08549, EC 1.2.1.105). Catalysed by 2-oxoglutarate dehydrogenase E1 component: ODI_R2876; dihydrolipoyl dehydrogenase: ODI_R2423, ODI_R2433, ODI_R2874; 2-oxoglutarate dehydrogenase E2 component (dihydrolipoamide succinyltransferase): ODI_R2875.
  L-Glutamate <=> 2-Oxoglutarate. 2 L-Glutamate + NADP+ <=> L-Glutamine + 2-Oxoglutarate + NADPH + H+ (R00114, EC 1.4.1.13). Catalysed by glutamate synthase (NADPH) large chain: ODI_R0289; glutamate synthase (NADPH) small chain: ODI_R0288.
  L-Glutamate <=> L-Glutamyl 5-phosphate. ATP + L-Glutamate <=> ADP + L-Glutamyl 5-phosphate (R00239, EC 2.7.2.11). Catalysed by glutamate 5-kinase: ODI_R0624.
  L-Glutamate <=> N-Acetyl-L-glutamate. Acetyl-CoA + L-Glutamate <=> CoA + N-Acetyl-L-glutamate (R00259, EC 2.3.1.1). Catalysed by glutamate N-acetyltransferase / amino-acid N-acetyltransferase: ODI_R0644; amino-acid N-acetyltransferase: ODI_R1625; N-acetylglutamate synthase: ODI_R2755.
  N-Acetyl-L-glutamate <=> N-Acetyl-L-glutamate 5-phosphate. ATP + N-Acetyl-L-glutamate <=> ADP + N-Acetyl-L-glutamate 5-phosphate (R02649, EC 2.7.2.8). Catalysed by acetylglutamate kinase: ODI_R0490.
  L-Glutamate + L-Aspartate 4-semialdehyde <=> 2-Oxoglutarate + L-2,4-Diaminobutanoate (R06977, EC 2.6.1.76). Catalysed by diaminobutyrate-2-oxoglutarate transaminase: ODI_R1923.
  Uroporphyrinogen I <=> Coproporphyrinogen I. Uroporphyrinogen I <=> Coproporphyrinogen I + 4 CO2 (R04972, EC 4.1.1.37). Catalysed by uroporphyrinogen decarboxylase: ODI_R4109.
  Heme <=> Heme O. Heme + H2O + trans,trans-Farnesyl diphosphate <=> Heme O + Diphosphate (R07411, EC 2.5.1.141). Catalysed by heme o synthase: ODI_R0316.
  Heme O <=> Heme A. Heme O + H2O + 2 Acceptor <=> Heme A + 2 Reduced acceptor (R07412, EC 1.17.99.9). Catalysed by heme a synthase: ODI_R0315.
  Heme <=> Biliverdin-IX-delta. Heme + 3 Reduced acceptor + 3 Oxygen <=> Biliverdin-IX-delta + CO + Fe2+ + 3 Acceptor + 3 H2O (R11816, EC 1.14.99.58). Catalysed by heme oxygenase (biliverdin-IX-beta and delta-forming): ODI_R0759, ODI_R2515.
  3-Phospho-D-glycerate <=> 3-Phospho-D-glyceroyl phosphate. ATP + 3-Phospho-D-glycerate <=> ADP + 3-Phospho-D-glyceroyl phosphate (R01512, EC 2.7.2.3). Catalysed by phosphoglycerate kinase: ODI_R3307.
  3-Phospho-D-glycerate <=> 3-Phosphonooxypyruvate. 3-Phospho-D-glycerate + NAD+ <=> 3-Phosphonooxypyruvate + NADH + H+ (R01513, EC 1.1.1.95). Catalysed by D-3-phosphoglycerate dehydrogenase / 2-oxoglutarate reductase: ODI_R0346, ODI_R0555, ODI_R1647, ODI_R1802, ODI_R3089, ODI_R3126, ODI_R3501, ODI_R3641, ODI_R3975.
  L-Serine <=> Pyruvate. L-Serine <=> Pyruvate + Ammonia (R00220, EC 4.3.1.17, 4.3.1.19). Catalysed by L-serine dehydratase: ODI_R0834; threonine dehydratase: ODI_R0519, ODI_R1199.
  L-Serine <=> O-Phospho-L-serine. O-Phospho-L-serine + H2O <=> L-Serine + Orthophosphate (R00582, EC 3.1.3.3). Catalysed by phosphoserine phosphatase: ODI_R1367.
  O-Phospho-L-serine <=> 3-Phosphonooxypyruvate. O-Phospho-L-serine + 2-Oxoglutarate <=> 3-Phosphonooxypyruvate + L-Glutamate (R04173, EC 2.6.1.52). Catalysed by phosphoserine aminotransferase: ODI_R1518.
  L-Cystathionine <=> L-Homocysteine. L-Cystathionine + H2O <=> L-Homocysteine + Ammonia + Pyruvate (R01286, EC 4.4.1.13). Catalysed by cysteine-S-conjugate beta-lyase: ODI_R0219.
  L-Homocysteine <=> L-Methionine. 5-Methyltetrahydrofolate + L-Homocysteine <=> Tetrahydrofolate + L-Methionine (R00946, EC 2.1.1.13). Catalysed by 5-methyltetrahydrofolate--homocysteine methyltransferase: ODI_R0578.
  2-(2'-Methylthio)ethylmalic acid <=> 3-(2'-Methylthio)ethylmalic acid (R08620, EC 4.2.1.170). Catalysed by 3-isopropylmalate/(R)-2-methylmalate dehydratase large subunit: ODI_R2589, ODI_R3531.
  2-Oxo-5-methylthiopentanoic acid <=> Homomethionine. 2-Oxo-5-methylthiopentanoic acid + L-Amino acid <=> Homomethionine + 2-Oxo acid (R08622, EC 2.6.1.-). Catalysed by branched-chain amino acid aminotransferase: ODI_R3514.
  D-Glycerate <=> 2-Phospho-D-glycerate. D-Glycerate + ATP <=> 2-Phospho-D-glycerate + ADP (R08572, EC 2.7.1.165). Catalysed by glycerate 2-kinase: ODI_R1036.
  2-Phospho-D-glycerate <=> Phosphoenolpyruvate. 2-Phospho-D-glycerate <=> Phosphoenolpyruvate + H2O (R00658, EC 4.2.1.11). Catalysed by enolase 1/2/3: ODI_R1470.
  2-Phospho-D-glycerate <=> 3-Phospho-D-glycerate (R01518, EC 5.4.2.11). Catalysed by 2,3-bisphosphoglycerate-dependent phosphoglycerate mutase: ODI_R0468; 2,3-bisphosphoglycerate-dependent phosphoglycerate mutase: ODI_R3205.
  Ammonia <=> L-Glutamine. L-Glutamine + H2O <=> L-Glutamate + Ammonia (R00256, EC 6.3.5.5). Catalysed by carbamoyl-phosphate synthase large subunit: ODI_R3208; carbamoyl-phosphate synthase small subunit: ODI_R3209.
  L-Proline <=> (S)-1-Pyrroline-5-carboxylate. L-Proline + NAD+ <=> (S)-1-Pyrroline-5-carboxylate + NADH + H+ (R01248, EC 1.5.1.2). Catalysed by pyrroline-5-carboxylate reductase: ODI_R2014, ODI_R2384.
  L-Proline <=> (S)-1-Pyrroline-5-carboxylate. L-Proline + NADP+ <=> (S)-1-Pyrroline-5-carboxylate + NADPH + H+ (R01251, EC 1.5.1.2). Catalysed by pyrroline-5-carboxylate reductase: ODI_R2014, ODI_R2384.
  L-Proline <=> (S)-1-Pyrroline-5-carboxylate. L-Proline + Quinone <=> (S)-1-Pyrroline-5-carboxylate + Hydroquinone (R01253, EC 1.5.5.2). Catalysed by RHH-type transcriptional regulator, proline utilization regulon repressor / proline dehydrogenase / delta 1-pyrroline-5-carboxylate dehydrogenase: ODI_R1770.
  ATP + Glycerol <=> ADP + sn-Glycerol 3-phosphate (R00847, EC 2.7.1.30). Catalysed by glycerol kinase: ODI_R4043.
  Links D-Glyceraldehyde and D-Glycerate. D-Glyceraldehyde + NAD+ + H2O <=> D-Glycerate + NADH + H+ (R01752, EC 1.2.1.3). Catalysed by aldehyde dehydrogenase (NAD+): ODI_R0410, ODI_R0830, ODI_R1710, ODI_R2991.
  CDP-diacylglycerol <=> Phosphatidylserine. CDP-diacylglycerol + L-Serine <=> CMP + Phosphatidylserine (R01800, EC 2.7.8.8). Catalysed by CDP-diacylglycerol---serine O-phosphatidyltransferase: ODI_R0861, ODI_R1193.
  Phosphatidylserine <=> Phosphatidylethanolamine. Phosphatidylserine <=> Phosphatidylethanolamine + CO2 (R02055, EC 4.1.1.65). Catalysed by phosphatidylserine decarboxylase: ODI_R1192.

This pathway is Biosynthesis of secondary metabolites - Orrella dioscoreae.
KEGG pathway odi01110
